L-ascorbate degradation II (bacterial, aerobic) in Streptococcus constellatus subsp. constellatus
Subsystem of Generated by homology with MetaCyc database (JunGeng/Microbiota-D3), a genome-scale metabolic model of Streptococcus constellatus subsp. constellatus. It holds 3 reactions and 3 genes.

1. 3-keto-L-gulonate-6-phosphate decarboxylase (RXN0-705), EC 4.1.1.85
   3-keto-L-gulonate 6-phosphate + H+ → CO2 + L-xylulose 5-phosphate  (system)
   Genes: I6J13_RS05870 [WP_003032302.1]
   Rhea 14354; KEGG R07125

2. L-ribulose-5-phosphate 3-epimerase (LXULRU5P-RXN), EC 5.1.3.22
   L-xylulose 5-phosphate → L-ribulose 5-phosphate  (system)
   Genes: I6J13_RS05865 [WP_006270002.1]
   Rhea 18499; KEGG R03244

3. L-ribulose-5-phosphate 4-epimerase (RIBULPEPIM-RXN), EC 5.1.3.4
   L-ribulose 5-phosphate ⇌ D-xylulose 5-phosphate  (system)
   Genes: I6J13_RS05860 [WP_006269976.1]
   Rhea 22371; KEGG R05850